Pyrimidine metabolism in Lactiplantibacillus plantarum
Subsystem of Lactobacillus plantarum strain KLDS1.0391 (Tjmoutinho/Lactobacillus), a genome-scale metabolic model of Lactiplantibacillus plantarum. It holds 43 reactions and 41 genes.
The model file names no subsystems; reactions are grouped by the subsystem or pathway that their identifiers have in BiGG, VMH, KEGG or MetaCyc, so a group may be only a fragment of its pathway.

1. ATP:CMP phosphotransferase, EC 2.7.4.14, 2.7.4.25
   ATP + CMP + H+ <=> ADP + CDP  (cytosol)
   Genes: 1590_._465_._peg_._52

2. 2'-Deoxycytidine diphosphate:oxidized-thioredoxin 2'-oxidoreductase, EC 1.17.4.1
   CDP + trdrd => H2O + dCDP + trdox  (cytosol)
   Genes: (1590_._465_._peg_._2115 or 1590_._465_._peg_._3010) and (1590_._465_._peg_._2116 or 1590_._465_._peg_._3012) and 1590_._465_._peg_._753

3. ATP:dCDP phosphotransferase, EC 2.7.4.6
   ATP + dCDP <=> ADP + dCTP  (cytosol)
   Genes: 1590_._465_._peg_._1409

4. ATP:dCMP phosphotransferase, EC 2.7.4.14, 2.7.4.25
   ATP + H+ + dCMP <=> ADP + dCDP  (cytosol)
   Genes: 1590_._465_._peg_._52

5. NADPH:oxidized-thioredoxin oxidoreductase, EC 1.6.4.5, 1.8.1.9
   NADPH + H+ + trdox <=> NADP + trdrd  (cytosol)
   Genes: 1590_._465_._peg_._2174 or 1590_._465_._peg_._690

6. 2'-Deoxyuridine 5'-triphosphate:oxydized-thioredoxin 2'-oxidoreductase, EC 1.17.4.2
   CTP + trdrd => H2O + dCTP + trdox  (cytosol)
   Genes: 1590_._465_._peg_._974

7. 2'-Deoxyuridine 5'-triphosphate:oxydized-thioredoxin 2'-oxidoreductase, EC 1.17.4.2
   UTP + trdrd => H2O + dUTP + trdox  (cytosol)
   Genes: 1590_._465_._peg_._974

8. ATP:dUDP phosphotransferase, EC 2.7.4.6
   ATP + dUDP <=> ADP + dUTP  (cytosol)
   Genes: 1590_._465_._peg_._1409

9. dUTP nucleotidohydrolase, EC 3.6.1.19, 3.6.1.23
   H2O + dUTP => PPi + 2 H+ + dUMP  (cytosol)
   Genes: 1590_._465_._peg_._2090 or 1590_._465_._peg_._1824

10. ATP:deoxyuridine 5'-phosphotransferase, EC 2.7.1.21
   ATP + Deoxyuridine <=> ADP + H+ + dUMP  (cytosol)
   Genes: 1590_._465_._peg_._479

11. ATP:dUMP phosphotransferase, EC 2.7.4.4, 2.7.4.9
   ATP + H+ + dUMP <=> ADP + dUDP  (cytosol)
   Genes: 1590_._465_._peg_._2801

12. 5,10-Methylenetetrahydrofolate:dUMP C-methyltransferase, EC 2.1.1.45
   5-10-Methylenetetrahydrofolate + dUMP => dTMP + Dihydrofolate  (cytosol)
   Genes: 1590_._465_._peg_._40

13. ATP:thymidine 5'-phosphotransferase, EC 2.7.1.21
   ATP + Thymidine <=> ADP + H+ + dTMP  (cytosol)
   Genes: 1590_._465_._peg_._479

14. ATP:dTMP phosphotransferase, EC 2.7.4.12, 2.7.4.13, 2.7.4.9
   ATP + H+ + dTMP <=> ADP + dTDP  (cytosol)
   Genes: 1590_._465_._peg_._2124

15. ATP:dTDP phosphotransferase, EC 2.7.4.6
   ATP + dTDP <=> ADP + TTP  (cytosol)
   Genes: 1590_._465_._peg_._1409

16. 2'-Deoxyuridine 5'-diphosphate:oxidized-thioredoxin 2'-oxidoreductase, EC 1.17.4.1
   UDP + trdrd => H2O + dUDP + trdox  (cytosol)
   Genes: (1590_._465_._peg_._2115 or 1590_._465_._peg_._3010) and (1590_._465_._peg_._2116 or 1590_._465_._peg_._3012) and 1590_._465_._peg_._753

17. ATP:CDP phosphotransferase, EC 2.7.4.6
   ATP + CDP <=> ADP + CTP  (cytosol)
   Genes: 1590_._465_._peg_._1409

18. UTP:ammonia ligase(ADP-forming), EC 6.3.4.2
   ATP + NH3 + UTP <=> ADP + Phosphate + CTP + 2 H+  (cytosol)
   Genes: 1590_._465_._peg_._1992 or 1590_._465_._peg_._2191

19. dCMP aminohydrolase, EC 3.5.4.12
   H2O + H+ + dCMP => NH3 + dUMP  (cytosol)
   Genes: 1590_._465_._peg_._250

20. Orotidine-5'-phosphate:diphosphate phospho-alpha-D-ribosyl-transferase, EC 2.4.2.10
   PRPP + Orotate => PPi + H+ + Orotidylic acid  (cytosol)
   Genes: 1590_._465_._peg_._773 or 1590_._465_._peg_._794

21. orotidine-5'-phosphate carboxy-lyase (UMP-forming), EC 4.1.1.23
   H+ + Orotidylic acid => CO2 + UMP  (cytosol)
   Genes: 1590_._465_._peg_._774

22. GTP:uridine 5'-phosphotransferase, EC 2.7.1.48
   GTP + Uridine <=> GDP + H+ + UMP  (cytosol)
   Genes: 1590_._465_._peg_._2755

23. ATP:UMP phosphotransferase, EC 2.7.4.14, 2.7.4.22, 2.7.4.4
   ATP + H+ + UMP <=> ADP + UDP  (cytosol)
   Genes: 1590_._465_._peg_._2445 or 1590_._465_._peg_._2801

24. ATP:uridine 5'-phosphotransferase, EC 2.7.1.48
   ATP + Uridine <=> ADP + H+ + UMP  (cytosol)
   Genes: 1590_._465_._peg_._2755

25. ITP:uridine 5'-phosphotransferase, EC 2.7.1.48
   ITP + Uridine <=> H+ + IDP + UMP  (cytosol)
   Genes: 1590_._465_._peg_._2755

26. ITP:cytidine 5'-phosphotransferase, EC 2.7.1.48
   ITP + Cytidine <=> CMP + H+ + IDP  (cytosol)
   Genes: 1590_._465_._peg_._52

27. (S)-Dihydroorotate amidohydrolase, EC 3.5.2.3
   H2O + S-Dihydroorotate <=> H+ + N-Carbamoyl-L-aspartate  (cytosol)
   Genes: 1590_._465_._peg_._778

28. GTP:cytidine 5'-phosphotransferase, EC 2.7.1.-, 2.7.1.48
   GTP + Cytidine <=> GDP + CMP + H+  (cytosol)
   Genes: 1590_._465_._peg_._2755

29. 2',3'-Cyclic CMP 3'-nucleotidohydrolase, EC 3.1.4.16
   H2O + 2',3'-Cyclic CMP => H+ + 3'-CMP  (cytosol)
   Genes: 1590_._465_._peg_._1832

30. 5,6-Dihydrouracil:NAD+ oxidoreductase, EC 1.3.1.1
   NAD + Hydrouracil <=> NADH + H+ + Uracil  (cytosol)
   Genes: 1590_._465_._peg_._155

31. uracil hydro-lyase (adding D-ribose 5-phosphate;pseudouridine-5'-phosphate-forming), EC 3.2.-.-, 4.2.1.70
   Uracil + ribose-5-phosphate => H2O + Pseudouridine 5'-phosphate  (cytosol)
   Genes: 1590_._465_._peg_._2953 and 1590_._465_._peg_._57

32. UMP:diphosphate phospho-alpha-D-ribosyltransferase, EC 2.4.2.9
   Uracil + PRPP => PPi + H+ + UMP  (cytosol)
   Genes: (1590_._465_._peg_._2954 or 1590_._465_._peg_._780) and 1590_._465_._peg_._474

33. Uridine:phosphate alpha-D-ribosyltransferase, EC 2.4.2.2, 2.4.2.3
   Phosphate + Uridine <=> Uracil + Ribose 1-phosphate  (cytosol)
   Genes: 1590_._465_._peg_._1520

34. 2',3'-Cyclic UMP 3'-nucleotidohydrolase, EC 3.1.4.16
   H2O + 2',3'-Cyclic UMP => H+ + 3'-UMP  (cytosol)
   Genes: 1590_._465_._peg_._1832

35. hydrogen-carbonate:L-glutamine amido-ligase (ADP-forming, carbamate-phosphorylating), EC 6.3.5.5
   H2O + 2 ATP + L-Glutamine + H2CO3 => 2 ADP + Phosphate + L-Glutamate + 2 H+ + Carbamoylphosphate  (cytosol)
   Genes: (1590_._465_._peg_._2021 or 1590_._465_._peg_._2956 or 1590_._465_._peg_._776) and (1590_._465_._peg_._2022 or 1590_._465_._peg_._2955 or 1590_._465_._peg_._777)

36. Carbamoyl-phosphate:L-aspartate carbamoyltransferase, EC 2.1.3.2
   L-Aspartate + Carbamoylphosphate => Phosphate + H+ + N-Carbamoyl-L-aspartate  (cytosol)
   Genes: 1590_._465_._peg_._779

37. ATP:cytidine 5'-phosphotransferase, EC 2.7.1.-, 2.7.1.213, 2.7.1.48
   ATP + Cytidine <=> ADP + CMP + H+  (cytosol)
   Genes: 1590_._465_._peg_._2755

38. Deoxycytidine aminohydrolase, EC 3.5.4.14, 3.5.4.5
   H2O + H+ + Deoxycytidine => NH3 + Deoxyuridine  (cytosol)
   Genes: 1590_._465_._peg_._2789

39. Cytidine aminohydrolase, EC 3.5.4.5
   H2O + H+ + Cytidine => NH3 + Uridine  (cytosol)
   Genes: 1590_._465_._peg_._2789

40. 5,6-Dihydrothymine:NAD+ oxidoreductase, EC 1.3.1.1
   NAD + Dihydrothymine <=> NADH + H+ + Thymine  (cytosol)
   Genes: 1590_._465_._peg_._155

41. ATP:UDP phosphotransferase, EC 2.7.4.6
   ATP + UDP <=> ADP + UTP  (cytosol)
   Genes: 1590_._465_._peg_._1409

42. UTP:L-glutamine amido-ligase (ADP-forming), EC 6.3.4.2
   H2O + ATP + L-Glutamine + UTP => ADP + Phosphate + L-Glutamate + CTP + 2 H+  (cytosol)
   Genes: 1590_._465_._peg_._1992 or 1590_._465_._peg_._2191

43. UTP:cytidine 5'-phosphotransferase, EC 2.7.1.48
   UTP + Cytidine <=> UDP + CMP + H+  (cytosol)
   Genes: 1590_._465_._peg_._2755